One subsystem of Morganella_morganii_subsp_morganii_KT (opencobra/cobratoolbox), a genome-scale metabolic model of Morganella morganii: 20 reactions and 27 genes.

- L-aspartate(1-) + ATP => 4-Phospho-L-aspartate + ADP in the cytosol. aspartate kinase, irreversible, encoded by 1124991.3.peg.1630 or 1124991.3.peg.2073 or 1124991.3.peg.3118.
- L-Aspartate 4-semialdehyde + NADP+ + phosphate <=> 4-Phospho-L-aspartate + H+ + NADPH in the cytosol. aspartate-semialdehyde dehydrogenase (EC 1.2.1.11), encoded by 1124991.3.peg.1738 or 1124991.3.peg.429.
- Choline + NAD+ => betaine aldehyde + H+ + NADH in the cytosol. choline dehydrogenase (EC 1.1.1, 1.1.1.1), encoded by g.24411.CDS.3285 or g.24411.CDS.2031 or g.24411.CDS.2990.
- H+ + 3-hydroxypyruvate + NADH <=> D-glycerate + NAD+ in the cytosol. glycerate dehydrogenase, encoded by g.24411.CDS.2194 or g.24411.CDS.2194 or g.24411.CDS.2194.
- H+ + 3-hydroxypyruvate + NADPH <=> D-glycerate + NADP+ in the cytosol. Glycerate dehydrogenase (NADP), encoded by g.24411.CDS.2194 or g.24411.CDS.2194.
- L-homoserine + NAD+ <=> L-Aspartate 4-semialdehyde + H+ + NADH in the cytosol. homoserine dehydrogenase (NADH), encoded by 1124991.3.peg.1630 or 1124991.3.peg.2073.
- L-homoserine + NADP+ <=> L-Aspartate 4-semialdehyde + H+ + NADPH in the cytosol. homoserine dehydrogenase (NADPH) (EC 1.1.1.3), encoded by 1124991.3.peg.1630 or 1124991.3.peg.2073.
- ATP + L-homoserine => ADP + H+ + O-phosphonato-L-homoserine(2-) in the cytosol. homoserine kinase (EC 2.7.1.39), encoded by 1124991.3.peg.2074.
- H2O + O-phosphonato-L-homoserine(2-) => phosphate + L-threonine in the cytosol. Threonine Synthase (EC 4.2.3.1), encoded by 1124991.3.peg.2075.
- L-threonine => acetaldehyde + Glycine in the cytosol. Threonine aldolase, encoded by 1124991.3.peg.2484.
- Glycine + H+ + Lipoylprotein => S-Aminomethyldihydrolipoylprotein + CO2 in the cytosol. glycine-cleavage complex (EC 1.4.4.2), encoded by g.24411.CDS.3646.
- S-Aminomethyldihydrolipoylprotein + 5,6,7,8-Tetrahydrofolate => Dihydrolipolprotein + 5,10-Methylenetetrahydrofolate + Ammonium in the cytosol. glycine cleavage complex (EC 2.1.2.10), encoded by (g.24411.CDS.3471 and g.24411.CDS.3166) or g.24411.CDS.361.
- Dihydrolipolprotein + NAD+ => H+ + Lipoylprotein + NADH in the cytosol. glycine-cleavage complex (EC 1.8.1.4), encoded by (g.24411.CDS.3166 and g.24411.CDS.3646) or (unknown gene and g.24411.CDS.3166 and unknown gene).
- L-serine + 5,6,7,8-Tetrahydrofolate <=> Glycine + H2O + 5,10-Methylenetetrahydrofolate in the cytosol. Glycine Hydroxymethyltransferase, Reversible (EC 2.1.2.1), encoded by 1124991.3.peg.1941.
- L-threonine => 2-Oxobutanoate + Ammonium in the cytosol. L-Threonine Deaminase (EC 4.3.1.19), encoded by 1124991.3.peg.3228 or 1124991.3.peg.8.
- 3-Phospho-D-glycerate + NAD+ <=> 3-phosphonatooxypyruvate(3-) + H+ + NADH in the cytosol. 3-Phospho-D-glycerateNAD+ 2-oxidoreductase, encoded by 1124991.3.peg.3174.
- 3-phosphonatooxypyruvate(3-) + L-glutamate(1-) => 2-Oxoglutarate + O-Phospho-L-serine in the cytosol. Phosphoserine Transaminase (EC 2.6.1.52), encoded by 1124991.3.peg.933.
- H2O + O-Phospho-L-serine => phosphate + L-serine in the cytosol. Phosphoserine Phosphatase (L-Serine) (EC 3.1.3.3), encoded by 1124991.3.peg.2057 or 1124991.3.peg.3362 or 1124991.3.peg.3485 or 1124991.3.peg.662.
- H2O + O2 + Sarcosine => formaldehyde + Glycine + Hydrogen peroxide in the cytosol. sarcosine oxidase (EC 1.5.3.1), encoded by unknown gene and g.24411.CDS.2053.
- D-serine => Ammonium + pyruvate in the cytosol. d_Serine deaminase (EC 4.3.1.18), encoded by g.24411.CDS.582.

Subsystem: Glycine, serine, alanine, and threonine metabolism